Citrate cycle (TCA cycle) in Desulfovibrio fairfieldensis
Subsystem of KBase model GCF_001553605.1, a genome-scale metabolic model of Desulfovibrio fairfieldensis. It holds 5 reactions and 8 genes.
The model file names no subsystems; reactions are grouped by the subsystem or pathway that their identifiers have in BiGG, VMH, KEGG or MetaCyc, so a group may be only a fragment of its pathway.

1. Pyruvate:carbon-dioxide ligase (ADP-forming), EC 6.4.1.1
   ATP + Pyruvate + H2CO3 ⇌ ADP + Phosphate + Oxaloacetate + H+  (cytosol)
   Genes: AXF13_RS13150

2. Succinate:CoA ligase (ADP-forming), EC 6.2.1.5
   ATP + CoA + Succinate ⇌ ADP + Phosphate + Succinyl-CoA  (cytosol)
   Genes: AXF13_RS03925 and AXF13_RS03930

3. (S)-malate hydro-lyase (fumarate-forming), EC 4.2.1.2
   L-Malate ⇌ H2O + Fumarate  (cytosol)
   Genes: AXF13_RS13570 and AXF13_RS15125 and AXF13_RS15130 and AXF13_RS13565

4. Isocitrate:NADP+ oxidoreductase (decarboxylating), EC 1.1.1.42
   NADP + Isocitrate ⇌ NADPH + H+ + Oxalosuccinate  (cytosol)
   Genes: AXF13_RS13155

5. oxalosuccinate carboxy-lyase (2-oxoglutarate-forming), EC 1.1.1.42, 4.1.1.-
   H+ + Oxalosuccinate → CO2 + 2-Oxoglutarate  (cytosol)
   Genes: AXF13_RS13155

Genes: AXF13_RS13155, AXF13_RS13150, AXF13_RS03925, AXF13_RS03930, AXF13_RS13570, AXF13_RS15125, AXF13_RS15130, AXF13_RS13565